Glycolysis / Gluconeogenesis in Lactobacillus sp. UMNPBX13
Subsystem of Lactobacillus sp. UMNPBX13 (Tjmoutinho/Lactobacillus), a genome-scale metabolic model of Lactobacillus sp. UMNPBX13. It holds 19 reactions and 29 genes.
The model file names no subsystems; reactions are grouped by the subsystem or pathway that their identifiers have in BiGG, VMH, KEGG or MetaCyc, so a group may be only a fragment of its pathway.

1. ITP:oxaloacetate carboxy-lyase (adding ITP; phosphoenolpyruvate-forming), EC 4.1.1.32
   Oxaloacetate + ITP <-> CO2 + Phosphoenolpyruvate + IDP  (cytosol)
   Genes: 2042034_._3_._peg_._2141

2. ATP:pyruvate 2-O-phosphotransferase, EC 2.7.1.40
   ATP + Pyruvate <-> ADP + Phosphoenolpyruvate + H+  (cytosol)
   Genes: 2042034_._3_._peg_._88

3. 2-phospho-D-glycerate hydro-lyase (phosphoenolpyruvate-forming), EC 4.2.1.11
   2-Phospho-D-glycerate <-> H2O + Phosphoenolpyruvate  (cytosol)
   Genes: 2042034_._3_._peg_._319

4. D-Glyceraldehyde-3-phosphate:NAD+ oxidoreductase(phosphorylating), EC 1.2.1.12, 1.2.1.59
   NAD + Phosphate + Glyceraldehyde3-phosphate <-> NADH + H+ + 1,3-Bisphospho-D-glycerate  (cytosol)
   Genes: 2042034_._3_._peg_._44

5. ATP:3-phospho-D-glycerate 1-phosphotransferase, EC 2.7.2.3
   ATP + 3-Phosphoglycerate <-> ADP + 1,3-Bisphospho-D-glycerate  (cytosol)
   Genes: 2042034_._3_._peg_._45

6. 3-phospho-D-glycerate 1,2-phosphomutase, EC 5.4.2.1, 5.4.2.4
   H+ + 1,3-Bisphospho-D-glycerate <-> DPG  (cytosol)
   Genes: 2042034_._3_._peg_._291

7. GTP:oxaloacetate carboxy-lyase (adding GTP;phosphoenolpyruvate-forming), EC 4.1.1.32
   Oxaloacetate + GTP -> CO2 + GDP + Phosphoenolpyruvate  (cytosol)
   Genes: 2042034_._3_._peg_._2141

8. (S)-Lactate:NAD+ oxidoreductase, EC 1.1.1.27
   NAD + L-Lactate <-> NADH + Pyruvate + H+  (cytosol)
   Genes: (2042034_._3_._peg_._1278 or 2042034_._3_._peg_._1367 or 2042034_._3_._peg_._1898 or 2042034_._3_._peg_._1919 or 2042034_._3_._peg_._448 or 2042034_._3_._peg_._567 or 2042034_._3_._peg_._757) or (2042034_._3_._peg_._1278 or 2042034_._3_._peg_._1367 or 2042034_._3_._peg_._1898 or 2042034_._3_._peg_._1919 or 2042034_._3_._peg_._448 or 2042034_._3_._peg_._567 or 2042034_._3_._peg_._757)

9. pyruvate:thiamin diphosphate acetaldehydetransferase (decarboxylating), EC 1.2.4.1, 2.2.1.6, 4.1.1.1
   Pyruvate + TPP + H+ -> CO2 + 2-Hydroxyethyl-ThPP  (cytosol)
   Genes: 2042034_._3_._peg_._1906 or (2042034_._3_._peg_._2068 and 2042034_._3_._peg_._2069)

10. 2-(alpha-Hydroxyethyl)thiamine diphosphate:lipoamide, EC 1.2.4.1
   Lipoamide + 2-Hydroxyethyl-ThPP <-> TPP + S-Acetyldihydrolipoamide  (cytosol)
   Genes: 2042034_._3_._peg_._2068 and 2042034_._3_._peg_._2069

11. acetyl-CoA:enzyme N6-(dihydrolipoyl)lysine S-acetyltransferase, EC 2.3.1.12
   Acetyl-CoA + Dihydrolipoamide <-> CoA + S-Acetyldihydrolipoamide  (cytosol)
   Genes: 2042034_._3_._peg_._2070

12. D-glyceraldehyde-3-phosphate aldose-ketose-isomerase, EC 5.3.1.1
   Glyceraldehyde3-phosphate <-> Glycerone-phosphate  (cytosol)
   Genes: 2042034_._3_._peg_._1123 or 2042034_._3_._peg_._214 or 2042034_._3_._peg_._318

13. 2-Phospho-D-glycerate 2,3-phosphomutase, EC 5.4.2.1, 5.4.2.11, 5.4.2.12
   2-Phospho-D-glycerate <-> 3-Phosphoglycerate  (cytosol)
   Genes: 2042034_._3_._peg_._2049 or 2042034_._3_._peg_._977

14. Ethanol:NAD+ oxidoreductase, EC 1.1.1.1, 1.1.1.71
   NAD + Ethanol <-> NADH + H+ + Acetaldehyde  (cytosol)
   Genes: (2042034_._3_._peg_._1376 or 2042034_._3_._peg_._1771 or 2042034_._3_._peg_._560) or (2042034_._3_._peg_._1376 or 2042034_._3_._peg_._1771 or 2042034_._3_._peg_._560)

15. alpha-D-Glucose 1-phosphate 1,6-phosphomutase, EC 5.4.2.2, 5.4.2.5
   Glucose-1-phosphate <-> D-glucose-6-phosphate  (cytosol)
   Genes: 2042034_._3_._peg_._1954

16. alpha-D-Glucose 6-phosphate ketol-isomerase, EC 5.1.3.15, 5.3.1.9
   D-glucose-6-phosphate <-> beta-D-Glucose 6-phosphate  (cytosol)
   Genes: 2042034_._3_._peg_._350

17. beta-D-Glucose 6-phosphate ketol-isomerase, EC 5.3.1.9
   beta-D-Glucose 6-phosphate <-> D-fructose-6-phosphate  (cytosol)
   Genes: 2042034_._3_._peg_._350

18. ATP:beta-D-glucose 6-phosphotransferase, EC 2.7.1.1, 2.7.1.2
   ATP + beta-D-Glucose <-> ADP + H+ + beta-D-Glucose 6-phosphate  (cytosol)
   Genes: 2042034_._3_._peg_._710

19. D-glucose 1-epimerase, EC 5.1.3.3
   D-Glucose <-> beta-D-Glucose  (cytosol)
   Genes: 2042034_._3_._peg_._555

Genes: 2042034_._3_._peg_._2068, 2042034_._3_._peg_._2069, 2042034_._3_._peg_._2141, 2042034_._3_._peg_._88, 2042034_._3_._peg_._44, 2042034_._3_._peg_._350, 2042034_._3_._peg_._1278, 2042034_._3_._peg_._1367, 2042034_._3_._peg_._1898, 2042034_._3_._peg_._1919, 2042034_._3_._peg_._448, 2042034_._3_._peg_._567, 2042034_._3_._peg_._757, 2042034_._3_._peg_._1123, 2042034_._3_._peg_._214, 2042034_._3_._peg_._318, 2042034_._3_._peg_._2070, 2042034_._3_._peg_._710, 2042034_._3_._peg_._45, 2042034_._3_._peg_._2049, 2042034_._3_._peg_._977, 2042034_._3_._peg_._1376, 2042034_._3_._peg_._1771, 2042034_._3_._peg_._560, 2042034_._3_._peg_._1906, 2042034_._3_._peg_._319, 2042034_._3_._peg_._291, 2042034_._3_._peg_._1954, 2042034_._3_._peg_._555